Faecalibacterium_prausnitzii_A2-165_SEED_model (Waschina/gapseqEval): genome-scale metabolic model of Faecalibacterium prausnitzii
File GCF_000162015_1.sbml in the GitHub repository Waschina/gapseqEval.

The model has 1011 reactions, 1159 metabolites and 476 genes. Metabolites by compartment: cytosol_0 1015, extracellular_0 144.
The model file names no subsystems; reactions are grouped by the subsystem or pathway that their identifiers have in BiGG, VMH, KEGG or MetaCyc, so a group may be only a fragment of its pathway.

Subsystems (reactions, genes):
- Reactions with no subsystem: 288, 192
- Exchange and demand reactions: 75, 0
- Transport: 73, 33
- Purine metabolism: 43, 29
- Pyrimidine metabolism: 40, 31
- Porphyrin and chlorophyll metabolism: 22, 10
- Glycolysis / Gluconeogenesis: 19, 22
- Arginine and proline metabolism: 16, 11
- Cysteine and methionine metabolism: 15, 14
- Glycine, serine and threonine metabolism: 15, 15
- Terpenoid backbone biosynthesis: 14, 9
- Amino sugar and nucleotide sugar metabolism: 14, 16
- Alanine, aspartate and glutamate metabolism: 14, 17
- Galactose metabolism: 13, 13
- Nicotinate and nicotinamide metabolism: 13, 9
- Histidine metabolism: 12, 11
- Pentose phosphate pathway: 12, 11
- Fatty acid biosynthesis: 12, 7
- Phenylalanine, tyrosine and tryptophan biosynthesis: 12, 11
- Pantothenate and CoA biosynthesis: 11, 9
- Ubiquinone and other terpenoid-quinone biosynthesis: 11, 4
- Propanoate metabolism: 10, 10
- Pentose and glucuronate interconversions: 10, 11
- One carbon pool by folate: 10, 6
- Folate biosynthesis: 9, 5
- Valine, leucine and isoleucine biosynthesis: 9, 6
- Glycerophospholipid metabolism: 8, 6
- Peptidoglycan biosynthesis: 7, 6
- Starch and sucrose metabolism: 7, 10
- Glyoxylate and dicarboxylate metabolism: 7, 9
- Vitamin B6 metabolism: 7, 5
- Thiamine metabolism: 7, 6
- Fatty acid elongation: 6, 1
- Lysine biosynthesis: 6, 3
- Anthocyanin biosynthesis: 6, 1
- Pyruvate metabolism: 6, 10
- Streptomycin biosynthesis: 5, 6
- Naphthalene degradation: 5, 1
- Glutathione metabolism: 5, 5
- Benzoate degradation: 4, 2
- Primary bile acid biosynthesis: 4, 2
- beta-Alanine metabolism: 4, 4
- Fructose and mannose metabolism: 4, 5
- Atrazine degradation: 4, 2
- Geraniol degradation: 4, 2
- D-Glutamine and D-glutamate metabolism: 4, 3
- Valine, leucine and isoleucine degradation: 4, 2
- Sphingolipid metabolism: 3, 8
- Lysine degradation: 3, 2
- Limonene and pinene degradation: 3, 2
- Citrate cycle (TCA cycle): 3, 3
- Methane metabolism: 3, 6
- Taurine and hypotaurine metabolism: 3, 3
- Retinol metabolism: 3, 1
- Carbon fixation in photosynthetic organisms: 3, 4
- Inositol phosphate metabolism: 3, 3
- Polycyclic aromatic hydrocarbon degradation: 3, 2
- Phenylalanine metabolism: 3, 3
- Nitrogen metabolism: 3, 1
- Ascorbate and aldarate metabolism: 2, 2
- Riboflavin metabolism: 2, 1
- Ether lipid metabolism: 2, 2
- Cyanoamino acid metabolism: 2, 2
- Aminobenzoate degradation: 2, 2
- superpathway of chorismate metabolism: 2, 2
- Butanoate metabolism: 2, 4
- Tryptophan metabolism: 2, 1
- D-Alanine metabolism: 2, 1
- Xylene degradation: 2, 1
- Carotenoid biosynthesis: 2, 2
- long-chain fatty acid activation: 2, 3
- Drug metabolism - other enzymes: 2, 2
- methylglyoxal degradation VI: 1, 1
- Biosynthesis of siderophore group nonribosomal peptides: 1, 1
- S-adenosyl-L-methionine cycle I: 1, 1
- superpathway of purines degradation in plants: 1, 1
- superpathway of (Kdo)2-lipid A biosynthesis: 1, 1
- Ethylbenzene degradation: 1, 1
- (aminomethyl)phosphonate degradation: 1, 1
- Phosphonate and phosphinate metabolism: 1, 1
- 2-deoxy-D-glucose 6-phosphate degradation: 1, 1
- Fatty Acid Degradation: 1, 1
- L-proline biosynthesis II (from arginine): 1, 1
- fructan biosynthesis: 1, 1
- citrate lyase activation: 1, 1
- Clavulanic acid biosynthesis: 1, 2
- acetyl-CoA fermentation to butanoate II: 1, 1
- Tyrosine metabolism: 1, 1
- succinoglycan biosynthesis: 1, 2
- DDT degradation: 1, 1
- rubber biosynthesis: 1, 1
- sophoraflavanone G biosynthesis: 1, 1
- ATP biosynthesis: 1, 10
- Chloroalkane and chloroalkene degradation: 1, 1
- Dioxin degradation: 1, 1
- Lipopolysaccharide biosynthesis: 1, 1
- lactose degradation II: 1, 7
- ophiobolin F biosynthesis: 1, 1
- aerobic respiration I (cytochrome c): 1, 1
- Selenocompound metabolism: 1, 1
- L-lysine biosynthesis V: 1, 1
- Sesquiterpenoid and triterpenoid biosynthesis: 1, 1
- Carbon fixation pathways in prokaryotes: 1, 1
- Glycerolipid metabolism: 1, 1
- sedoheptulose bisphosphate bypass: 1, 3
- Glycosphingolipid biosynthesis - ganglio series: 1, 7
- Monoterpenoid biosynthesis: 1, 2
- 2'-deoxymugineic acid phytosiderophore biosynthesis: 1, 2
- superpathway of pentose and pentitol degradation: 1, 2
- enterobacterial common antigen biosynthesis: 1, 0
- Steroid biosynthesis: 1, 0
- superpathway of ergosterol biosynthesis I: 1, 0
- L-leucine degradation I: 1, 0
- poly(ribitol phosphate) wall teichoic acid biosynthesis I (B. subtilis): 1, 0
- L-isoleucine degradation I: 1, 0

Biomass reaction GramPositiveBiomass auto biomass: 0.00180606 Anteisoheptadecanoyllipoteichoic acid (n=24), linked, D-alanine substituted + 0.00858713 phosphatidylethanolamine dioctadecanoyl + 0.323695 L-Lysine + 0.00180606 Anteisoheptadecanoyllipoteichoic acid (n=24), linked, N-acetyl-D-glucosamine + 0.148326 L-Aspartate + 0.34746 L-Leucine + 0.00793966 ACP + 0.00793966 Ubiquinone-8 + 0.00180606 Anteisoheptadecanoyllipoteichoic acid (n=24), linked, unsubstituted + 0.00180606 tcam + 0.0261242 CTP + 0.0282247 UTP + 0.00180606 Isoheptadecanoyllipoteichoic acid (n=24), linked, unsubstituted + 0.0544956 L-Tryptophan + 0.00858713 Diisoheptadecanoylphosphatidylethanolamine + 0.00858713 Diisoheptadecanoylphosphatidylglycerol + 0.00858713 Anteisoheptadecanoylcardiolipin (B. subtilis) + 0.00180606 Peptidoglycan polymer (n subunits) + 0.186842 L-Threonine + RNA transcription + 0.00180606 Bactoprenyl diphosphate + 0.00793966 Riboflavin + 0.267561 L-Alanine + 0.00858713 Isoheptadecanoylcardiolipin (B. subtilis) + Protein biosynthesis + DNA replication + 0.0151556 dGTP + 0.176189 L-Phenylalanine + 0.00793966 Putrescine + 0.00793966 NAD + 0.00180606 glycerol teichoic acid (n=45), linked, unsubstituted + 0.00793966 FAD + 0.00793966 GSH + 0.00180606 Stearoyllipoteichoic acid (n=24), linked, D-alanine substituted + 0.00180606 Stearoyllipoteichoic acid (n=24), linked, unsubstituted + 0.00180606 Isoheptadecanoyllipoteichoic acid (n=24), linked, N-acetyl-D-glucosamine + 0.00793966 Menaquinone 8 + 0.011716 dATP + 0.00793966 Fe2+ + 0.00180606 Isoheptadecanoyllipoteichoic acid (n=24), linked, glucose substituted + 0.0819482 L-Histidine + 0.216753 L-Serine + 0.0424026 GTP + 0.307716 L-Valine + 0.409331 Glycine + 0.00793966 CoA + 0.261005 L-Glutamine + 0.00793966 Tetrahydrofolate + 0.00858713 Phosphatidylglycerol dioctadecanoyl + 0.00793966 K+ + 0.193398 L-Arginine + 0.00180606 Anteisoheptadecanoyllipoteichoic acid (n=24), linked, glucose substituted + 0.270429 L-Isoleucine + 0.00793966 Zn2+ + 0.011716 TTP + 0.00793966 Ca2+ + 0.00793966 Mn2+ + 0.00180606 Isoheptadecanoyllipoteichoic acid (n=24), linked, D-alanine substituted + 0.161028 L-Proline + 0.00858713 Stearoylcardiolipin (B. subtilis) + 0.00858713 Dianteisoheptadecanoylphosphatidylethanolamine + 41.2914 ATP + 0.00793966 Siroheme + 0.00180606 Stearoyllipoteichoic acid (n=24), linked, glucose substituted + 0.00793966 Cl- + 0.00793966 Sulfate + 0.00793966 10-Formyltetrahydrofolate + 0.00793966 S-Adenosyl-L-methionine + 0.113498 L-Methionine + 0.00793966 Heme + 0.00793966 Calomide + 41.257 H+ + 0.00793966 fe3 + 0.0151556 dCTP + 0.00180606 glycerol teichoic acid (n=45), linked, glucose substituted + 0.056954 L-Cysteine + 0.00180606 Stearoyllipoteichoic acid (n=24), linked, N-acetyl-D-glucosamine + 0.11104 L-Tyrosine + 0.00793966 5-Methyltetrahydrofolate + 0.00793966 Co2+ + 0.148326 L-Asparagine + 0.00793966 Mg + 0.00180606 glycerol teichoic acid (n=45), linked, D-ala substituted + 0.00858713 Dianteisoheptadecanoylphosphatidylglycerol + 0.00793966 Pyridoxal phosphate + 0.00793966 TPP + 0.00793966 NADP + 0.00793966 Cu2+ + 0.00793966 Spermidine + 0.00793966 2-Demethylmenaquinone 8 + 0.261005 L-Glutamate => 45.354 H2O + 41.2491 Phosphate + 0.184889 PPi + 41.257 ADP + 0.00793966 Dimethylbenzimidazole + 0.00793966 apo-ACP + Biomass + 0.00722423 Peptidoglycan polymer (n-1 subunits) + 0.00793966 Cobinamide